One subsystem of OcolligataOC4 (maureencarey/paradigm), a genome-scale metabolic model of an organism or community that the file does not name: 58 reactions and 5 genes.
The model file names no subsystems; reactions are grouped by the subsystem or pathway that their identifiers have in BiGG, VMH, KEGG or MetaCyc, so a group may be only a fragment of its pathway.

- D-Glyceraldehyde + H+ + Nicotinamide adenine dinucleotide phosphate - reduced -> Glycerol + Nicotinamide adenine dinucleotide phosphate in the cytoplasm. Alcohol dehydrogenase  glycerol  NADP (EC 1.1.1.2, 1.1.1.372, 1.1.1.72, 1.1.1.21), encoded by M896_010870-t26_1-p1.
- Glycerol + Nicotinamide adenine dinucleotide phosphate -> Dihydroxyacetone + H+ + Nicotinamide adenine dinucleotide phosphate - reduced in the cytoplasm. Glycerol dehydrogenase  NADP dependent (EC 1.1.1.156), encoded by M896_010870-t26_1-p1.
- 1,2-Diacyl-sn-glycerol (1-octadecanoyl,2-(9Z)-octadecenoyl, 18:0/18:1(9Z)) + Coniferonyl-coa -> Coenzyme A + Triacylglycerol (18:0/18:1(9Z)/18:4(5Z,9Z,12Z,15Z)) in the cytoplasm. Acyl-CoA: diacylglycerol acyltransferase (18:4(5Z,9Z,12Z,15Z)), encoded by M896_050230-t26_1-p1.
- 1,2-Diacyl-sn-glycerol (1,2-di-(11Z)-octadecenoyl, 18:1(11Z)/18:1(11Z)) + Palmitoyl-CoA (n-C16:0CoA) -> Coenzyme A + Triacylglycerol (18:1(11Z)/18:1(11Z)/16:0) in the cytoplasm. Acyl-CoA: diacylglycerol acyltransferase (16:0), encoded by M896_050230-t26_1-p1.
- 1,2-Diacyl-sn-glycerol (1-(11Z)-octadecenoyl,2-(9Z)-octadecenoyl, 18:1(11Z)/18:1(9Z)) + Coniferonyl-coa -> Coenzyme A + Triacylglycerol (18:1(11Z)/18:1(9Z)/18:4(5Z,9Z,12Z,15Z)) in the cytoplasm. Acyl-CoA: diacylglycerol acyltransferase (18:4(5Z,9Z,12Z,15Z)), encoded by M896_050230-t26_1-p1.
- 1,2-Diacyl-sn-glycerol (1-(9Z)-octadecenoyl,2-(11Z)-octadecenoyl, 18:1(9Z)/18:1(11Z)) + Coniferonyl-coa -> Coenzyme A + Triacylglycerol (18:1(9Z)/18:1(11Z)/18:4(5Z,9Z,12Z,15Z)) in the cytoplasm. Acyl-CoA: diacylglycerol acyltransferase (18:4(5Z,9Z,12Z,15Z)), encoded by M896_050230-t26_1-p1.
- Diacylglyceryl-N,N,N-trimethylhomoserine (18:1(9Z)/18:2(9Z,12Z)) + 2 Nicotinamide adenine dinucleotide - reduced + O2 -> Diacylglyceryl-N,N,N-trimethylhomoserine (18:1(9Z)/18:3(5Z,9Z,12Z)) + 2 H2O + 2 Nicotinamide adenine dinucleotide in the cytoplasm. Delta5 desaturase (18:1(9Z)/18:3(5Z,9Z,12Z)) (DGTS), encoded by M896_011040-t26_1-p1.
- ATP + Coenzyme A + Octadecenoate (n-C18:1) -> AMP + (11Z)-octadecenoyl-coa + Diphosphate in the cytoplasm. Long-chain acyl-CoA synthetase (18:1(11Z)), encoded by M896_050830-t26_1-p1.
- 1,2-Diacyl-sn-glycerol (1-hexadecanoyl,2-(11Z)-octadecenoyl, 16:0/18:1(11Z)) + (11Z)-octadecenoyl-coa -> Coenzyme A + Triacylglycerol (16:0/18:1(11Z)/18:1(11Z)) in the cytoplasm. Acyl-CoA: diacylglycerol acyltransferase (18:1(11Z)), encoded by M896_050230-t26_1-p1.
- 1,2-Diacyl-sn-glycerol (1-octadecanoyl,2-(9Z)-octadecenoyl, 18:0/18:1(9Z)) + (11Z)-octadecenoyl-coa -> Coenzyme A + Triacylglycerol (18:0/18:1(9Z)/18:1(11Z)) in the cytoplasm. Acyl-CoA: diacylglycerol acyltransferase (18:1(11Z)), encoded by M896_050230-t26_1-p1.
- 1,2-Diacyl-sn-glycerol (1-(11Z)-octadecenoyl,2-(9Z)-octadecenoyl, 18:1(11Z)/18:1(9Z)) + (11Z)-octadecenoyl-coa -> Coenzyme A + Triacylglycerol (18:1(11Z)/18:1(9Z)/18:1(11Z)) in the cytoplasm. Acyl-CoA: diacylglycerol acyltransferase (18:1(11Z)), encoded by M896_050230-t26_1-p1.
- 1,2-Diacyl-sn-glycerol (1,2-di-(9Z)-octadecenoyl, 18:1(9Z)/18:1(9Z)) + (11Z)-octadecenoyl-coa -> Coenzyme A + Triacylglycerol (18:1(9Z)/18:1(9Z)/18:1(11Z)) in the cytoplasm. Acyl-CoA: diacylglycerol acyltransferase (18:1(11Z)), encoded by M896_050230-t26_1-p1.
- 1,2-Diacyl-sn-glycerol (1-hexadecanoyl,2-(9Z)-octadecenoyl, 16:0/18:1(9Z)) + (11Z)-octadecenoyl-coa -> Coenzyme A + Triacylglycerol (16:0/18:1(9Z)/18:1(11Z)) in the cytoplasm. Acyl-CoA: diacylglycerol acyltransferase (18:1(11Z)), encoded by M896_050230-t26_1-p1.
- Glycerol 3-phosphate + (11Z)-octadecenoyl-coa -> 1-octadec-11-enoyl-sn-glycerol 3-phosphate + Coenzyme A in the cytoplasm. Glycerol-3-phosphate: acyl-coa acyltransferase (18:1(11Z)), encoded by M896_050240-t26_1-p1.
- 1,2-Diacyl-sn-glycerol (1,2-di-(11Z)-octadecenoyl, 18:1(11Z)/18:1(11Z)) + (11Z)-octadecenoyl-coa -> Coenzyme A + Triacylglycerol (18:1(11Z)/18:1(11Z)/18:1(11Z)) in the cytoplasm. Acyl-CoA: diacylglycerol acyltransferase (18:1(11Z)), encoded by M896_050230-t26_1-p1.
- 1,2-Diacyl-sn-glycerol (1-(9Z)-octadecenoyl,2-(11Z)-octadecenoyl, 18:1(9Z)/18:1(11Z)) + (11Z)-octadecenoyl-coa -> Coenzyme A + Triacylglycerol (18:1(9Z)/18:1(11Z)/18:1(11Z)) in the cytoplasm. Acyl-CoA: diacylglycerol acyltransferase (18:1(11Z)), encoded by M896_050230-t26_1-p1.
- 1,2-Diacyl-sn-glycerol (1-hexadecanoyl,2-(11Z)-octadecenoyl, 16:0/18:1(11Z)) + Pinolenyl-coa -> Coenzyme A + Triacylglycerol (16:0/18:1(11Z)/18:3(5Z,9Z,12Z)) in the cytoplasm. Acyl-CoA: diacylglycerol acyltransferase (18:3(5Z,9Z,12Z)), encoded by M896_050230-t26_1-p1.
- 1,2-Diacyl-sn-glycerol (1-hexadecanoyl,2-(9Z)-octadecenoyl, 16:0/18:1(9Z)) + Pinolenyl-coa -> Coenzyme A + Triacylglycerol (16:0/18:1(9Z)/18:3(5Z,9Z,12Z)) in the cytoplasm. Acyl-CoA: diacylglycerol acyltransferase (18:3(5Z,9Z,12Z)), encoded by M896_050230-t26_1-p1.
- 1,2-Diacyl-sn-glycerol (1-(11Z)-octadecenoyl,2-(9Z)-octadecenoyl, 18:1(11Z)/18:1(9Z)) + Pinolenyl-coa -> Coenzyme A + Triacylglycerol (18:1(11Z)/18:1(9Z)/18:3(5Z,9Z,12Z)) in the cytoplasm. Acyl-CoA: diacylglycerol acyltransferase (18:3(5Z,9Z,12Z)), encoded by M896_050230-t26_1-p1.
- Diacylglyceryl-N,N,N-trimethylhomoserine (18:2(9Z,12Z)/18:2(9Z,12Z)) + 2 Nicotinamide adenine dinucleotide - reduced + O2 -> Diacylglyceryl-N,N,N-trimethylhomoserine (18:2(9Z,12Z)/18:3(5Z,9Z,12Z)) + 2 H2O + 2 Nicotinamide adenine dinucleotide in the cytoplasm. Delta5 desaturase (18:2(9Z,12Z)/18:3(5Z,9Z,12Z)), encoded by M896_011040-t26_1-p1.
- Glycerol 3-phosphate + Palmitoyl-CoA (n-C16:0CoA) -> 1-hexadecanoyl-sn-glycerol 3-phosphate + Coenzyme A in the cytoplasm. Glycerol-3-phosphate: acyl-coa acyltransferase (16:0) (EC 2.3.1.15), encoded by M896_050240-t26_1-p1.
- 2 Nicotinamide adenine dinucleotide - reduced + O2 + Phosphatidylethanolamine (18:1(9Z)/18:2(9Z,12Z)) -> 2 H2O + 2 Nicotinamide adenine dinucleotide + Phosphatidylethanolamine (18:1(9Z)/18:3(5Z,9Z,12Z)) in the cytoplasm. Delta5 desaturase (18:1(9Z)/18:3(5Z,9Z,12Z)) (PE), encoded by M896_011040-t26_1-p1.
- 1,2-Diacyl-sn-glycerol (1-hexadecanoyl,2-(11Z)-octadecenoyl, 16:0/18:1(11Z)) + Coniferonyl-coa -> Coenzyme A + Triacylglycerol (16:0/18:1(11Z)/18:4(5Z,9Z,12Z,15Z)) in the cytoplasm. Acyl-CoA: diacylglycerol acyltransferase (18:4(5Z,9Z,12Z,15Z)), encoded by M896_050230-t26_1-p1.
- 1,2-Diacyl-sn-glycerol (1-hexadecanoyl,2-(9Z)-octadecenoyl, 16:0/18:1(9Z)) + Coniferonyl-coa -> Coenzyme A + Triacylglycerol (16:0/18:1(9Z)/18:4(5Z,9Z,12Z,15Z)) in the cytoplasm. Acyl-CoA: diacylglycerol acyltransferase (18:4(5Z,9Z,12Z,15Z)), encoded by M896_050230-t26_1-p1.
- 1,2-Diacyl-sn-glycerol (1-octadecanoyl,2-(9Z)-octadecenoyl, 18:0/18:1(9Z)) + Palmitoyl-CoA (n-C16:0CoA) -> Coenzyme A + Triacylglycerol (18:0/18:1(9Z)/16:0) in the cytoplasm. Acyl-CoA: diacylglycerol acyltransferase (16:0), encoded by M896_050230-t26_1-p1.
- 1,2-Diacyl-sn-glycerol (1-octadecanoyl,2-(9Z)-octadecenoyl, 18:0/18:1(9Z)) + Pinolenyl-coa -> Coenzyme A + Triacylglycerol (18:0/18:1(9Z)/18:3(5Z,9Z,12Z)) in the cytoplasm. Acyl-CoA: diacylglycerol acyltransferase (18:3(5Z,9Z,12Z)), encoded by M896_050230-t26_1-p1.
- 1,2-Diacyl-sn-glycerol (1,2-di-(11Z)-octadecenoyl, 18:1(11Z)/18:1(11Z)) + Coniferonyl-coa -> Coenzyme A + Triacylglycerol (18:1(11Z)/18:1(11Z)/18:4(5Z,9Z,12Z,15Z)) in the cytoplasm. Acyl-CoA: diacylglycerol acyltransferase (18:4(5Z,9Z,12Z,15Z)), encoded by M896_050230-t26_1-p1.
- 1,2-Diacyl-sn-glycerol (1-(11Z)-octadecenoyl,2-(9Z)-octadecenoyl, 18:1(11Z)/18:1(9Z)) + Palmitoyl-CoA (n-C16:0CoA) -> Coenzyme A + Triacylglycerol (18:1(11Z)/18:1(9Z)/16:0) in the cytoplasm. Acyl-CoA: diacylglycerol acyltransferase (16:0), encoded by M896_050230-t26_1-p1.
- 1,2-Diacyl-sn-glycerol (1-(9Z)-octadecenoyl,2-(11Z)-octadecenoyl, 18:1(9Z)/18:1(11Z)) + Pinolenyl-coa -> Coenzyme A + Triacylglycerol (18:1(9Z)/18:1(11Z)/18:3(5Z,9Z,12Z)) in the cytoplasm. Acyl-CoA: diacylglycerol acyltransferase (18:3(5Z,9Z,12Z)), encoded by M896_050230-t26_1-p1.
- 1,2-Diacyl-sn-glycerol (1,2-di-(9Z)-octadecenoyl, 18:1(9Z)/18:1(9Z)) + Pinolenyl-coa -> Coenzyme A + Triacylglycerol (18:1(9Z)/18:1(9Z)/18:3(5Z,9Z,12Z)) in the cytoplasm. Acyl-CoA: diacylglycerol acyltransferase (18:3(5Z,9Z,12Z)), encoded by M896_050230-t26_1-p1.
- ATP + Coenzyme A + Octadecenoate (18:1(9Z)) -> AMP + (9Z)-octadecenoyl-coa + Diphosphate in the cytoplasm. Long-chain acyl-CoA synthetase (18:1(9Z)), encoded by M896_050830-t26_1-p1.
- 1,2-Diacyl-sn-glycerol (1-hexadecanoyl,2-(11Z)-octadecenoyl, 16:0/18:1(11Z)) + (9Z)-octadecenoyl-coa -> Coenzyme A + Triacylglycerol (16:0/18:1(11Z)/18:1(9Z)) in the cytoplasm. Acyl-CoA: diacylglycerol acyltransferase (18:1(9Z)), encoded by M896_050230-t26_1-p1.
- 1,2-Diacyl-sn-glycerol (1-(11Z)-octadecenoyl,2-(9Z)-octadecenoyl, 18:1(11Z)/18:1(9Z)) + (9Z)-octadecenoyl-coa -> Coenzyme A + Triacylglycerol (18:1(11Z)/18:1(9Z)/18:1(9Z)) in the cytoplasm. Acyl-CoA: diacylglycerol acyltransferase (18:1(9Z)), encoded by M896_050230-t26_1-p1.
- 1,2-Diacyl-sn-glycerol (1,2-di-(9Z)-octadecenoyl, 18:1(9Z)/18:1(9Z)) + (9Z)-octadecenoyl-coa -> Coenzyme A + Triacylglycerol (18:1(9Z)/18:1(9Z)/18:1(9Z)) in the cytoplasm. Acyl-CoA: diacylglycerol acyltransferase (18:1(9Z)), encoded by M896_050230-t26_1-p1.
- 1,2-Diacyl-sn-glycerol (1-hexadecanoyl,2-(9Z)-octadecenoyl, 16:0/18:1(9Z)) + (9Z)-octadecenoyl-coa -> Coenzyme A + Triacylglycerol (16:0/18:1(9Z)/18:1(9Z)) in the cytoplasm. Acyl-CoA: diacylglycerol acyltransferase (18:1(9Z)), encoded by M896_050230-t26_1-p1.
- 1,2-Diacyl-sn-glycerol (1-(9Z)-octadecenoyl,2-(11Z)-octadecenoyl, 18:1(9Z)/18:1(11Z)) + (9Z)-octadecenoyl-coa -> Coenzyme A + Triacylglycerol (18:1(9Z)/18:1(11Z)/18:1(9Z)) in the cytoplasm. Acyl-CoA: diacylglycerol acyltransferase (18:1(9Z)), encoded by M896_050230-t26_1-p1.
- 1,2-Diacyl-sn-glycerol (1-octadecanoyl,2-(9Z)-octadecenoyl, 18:0/18:1(9Z)) + (9Z)-octadecenoyl-coa -> Coenzyme A + Triacylglycerol (18:0/18:1(9Z)/18:1(9Z)) in the cytoplasm. Acyl-CoA: diacylglycerol acyltransferase (18:1(9Z)), encoded by M896_050230-t26_1-p1.
- 1,2-Diacyl-sn-glycerol (1,2-di-(11Z)-octadecenoyl, 18:1(11Z)/18:1(11Z)) + (9Z)-octadecenoyl-coa -> Coenzyme A + Triacylglycerol (18:1(11Z)/18:1(11Z)/18:1(9Z)) in the cytoplasm. Acyl-CoA: diacylglycerol acyltransferase (18:1(9Z)), encoded by M896_050230-t26_1-p1.
- Glycerol 3-phosphate + (9Z)-octadecenoyl-coa -> 1-octadec-9-enoyl-sn-glycerol 3-phosphate + Coenzyme A in the cytoplasm. Glycerol-3-phosphate: acyl-coa acyltransferase (18:1(9Z)), encoded by M896_050240-t26_1-p1.
- 2 Nicotinamide adenine dinucleotide - reduced + O2 + Phosphatidylethanolamine (18:1(11Z)/18:2(9Z,12Z)) -> 2 H2O + 2 Nicotinamide adenine dinucleotide + Phosphatidylethanolamine (18:1(11Z)/18:3(5Z,9Z,12Z)) in the cytoplasm. Delta5 desaturase (18:1(11Z)/18:3(5Z,9Z,12Z)) (PE), encoded by M896_011040-t26_1-p1.
- 1,2-Diacyl-sn-glycerol (1-hexadecanoyl,2-(11Z)-octadecenoyl, 16:0/18:1(11Z)) + Palmitoyl-CoA (n-C16:0CoA) -> Coenzyme A + Triacylglycerol (16:0/18:1(11Z)/16:0) in the cytoplasm. Acyl-CoA: diacylglycerol acyltransferase (16:0), encoded by M896_050230-t26_1-p1.
- 1,2-Diacyl-sn-glycerol (1-hexadecanoyl,2-(9Z)-octadecenoyl, 16:0/18:1(9Z)) + Palmitoyl-CoA (n-C16:0CoA) -> Coenzyme A + Triacylglycerol (16:0/18:1(9Z)/16:0) in the cytoplasm. Acyl-CoA: diacylglycerol acyltransferase (16:0), encoded by M896_050230-t26_1-p1.
- 1,2-Diacyl-sn-glycerol (1,2-di-(11Z)-octadecenoyl, 18:1(11Z)/18:1(11Z)) + Pinolenyl-coa -> Coenzyme A + Triacylglycerol (18:1(11Z)/18:1(11Z)/18:3(5Z,9Z,12Z)) in the cytoplasm. Acyl-CoA: diacylglycerol acyltransferase (18:3(5Z,9Z,12Z)), encoded by M896_050230-t26_1-p1.
- 1,2-Diacyl-sn-glycerol (1-(9Z)-octadecenoyl,2-(11Z)-octadecenoyl, 18:1(9Z)/18:1(11Z)) + Palmitoyl-CoA (n-C16:0CoA) -> Coenzyme A + Triacylglycerol (18:1(9Z)/18:1(11Z)/16:0) in the cytoplasm. Acyl-CoA: diacylglycerol acyltransferase (16:0), encoded by M896_050230-t26_1-p1.
- 1,2-Diacyl-sn-glycerol (1,2-di-(9Z)-octadecenoyl, 18:1(9Z)/18:1(9Z)) + Palmitoyl-CoA (n-C16:0CoA) -> Coenzyme A + Triacylglycerol (18:1(9Z)/18:1(9Z)/16:0) in the cytoplasm. Acyl-CoA: diacylglycerol acyltransferase (16:0), encoded by M896_050230-t26_1-p1.
- 1,2-Diacyl-sn-glycerol (1,2-di-(9Z)-octadecenoyl, 18:1(9Z)/18:1(9Z)) + Coniferonyl-coa -> Coenzyme A + Triacylglycerol (18:1(9Z)/18:1(9Z)/18:4(5Z,9Z,12Z,15Z)) in the cytoplasm. Acyl-CoA: diacylglycerol acyltransferase (18:4(5Z,9Z,12Z,15Z)), encoded by M896_050230-t26_1-p1.
- Diacylglyceryl-N,N,N-trimethylhomoserine (16:0/18:2(9Z,12Z)) + 2 Nicotinamide adenine dinucleotide - reduced + O2 -> Diacylglyceryl-N,N,N-trimethylhomoserine (16:0/18:3(5Z,9Z,12Z)) + 2 H2O + 2 Nicotinamide adenine dinucleotide in the cytoplasm. Delta5 desaturase (16:0/18:3(5Z,9Z,12Z)), encoded by M896_011040-t26_1-p1.
- Diacylglyceryl-N,N,N-trimethylhomoserine (18:1(11Z)/18:2(9Z,12Z)) + 2 Nicotinamide adenine dinucleotide - reduced + O2 -> Diacylglyceryl-N,N,N-trimethylhomoserine (18:1(11Z)/18:3(5Z,9Z,12Z)) + 2 H2O + 2 Nicotinamide adenine dinucleotide in the cytoplasm. Delta5 desaturase (18:1(11Z)/18:3(5Z,9Z,12Z)) (DGTS), encoded by M896_011040-t26_1-p1.
- ATP + Coenzyme A + Octadecanoate (n-C18:0) -> AMP + Octadecanoyl-coa + Diphosphate in the cytoplasm. Long-chain acyl-CoA synthetase (18:0), encoded by M896_050830-t26_1-p1.
- 1,2-Diacyl-sn-glycerol (1-hexadecanoyl,2-(11Z)-octadecenoyl, 16:0/18:1(11Z)) + Octadecanoyl-coa -> Coenzyme A + Triacylglycerol (16:0/18:1(11Z)/18:0) in the cytoplasm. Acyl-CoA: diacylglycerol acyltransferase (18:0), encoded by M896_050230-t26_1-p1.
- 1,2-Diacyl-sn-glycerol (1-hexadecanoyl,2-(9Z)-octadecenoyl, 16:0/18:1(9Z)) + Octadecanoyl-coa -> Coenzyme A + Triacylglycerol (16:0/18:1(9Z)/18:0) in the cytoplasm. Acyl-CoA: diacylglycerol acyltransferase (18:0), encoded by M896_050230-t26_1-p1.
- Glycerol 3-phosphate + Octadecanoyl-coa -> 1-octadecanoyl-sn-glycerol 3-phosphate + Coenzyme A in the cytoplasm. Glycerol-3-phosphate: acyl-coa acyltransferase (18:0), encoded by M896_050240-t26_1-p1.
- 1,2-Diacyl-sn-glycerol (1,2-di-(9Z)-octadecenoyl, 18:1(9Z)/18:1(9Z)) + Octadecanoyl-coa -> Coenzyme A + Triacylglycerol (18:1(9Z)/18:1(9Z)/18:0) in the cytoplasm. Acyl-CoA: diacylglycerol acyltransferase (18:0), encoded by M896_050230-t26_1-p1.
- 1,2-Diacyl-sn-glycerol (1,2-di-(11Z)-octadecenoyl, 18:1(11Z)/18:1(11Z)) + Octadecanoyl-coa -> Coenzyme A + Triacylglycerol (18:1(11Z)/18:1(11Z)/18:0) in the cytoplasm. Acyl-CoA: diacylglycerol acyltransferase (18:0), encoded by M896_050230-t26_1-p1.
- 1,2-Diacyl-sn-glycerol (1-(11Z)-octadecenoyl,2-(9Z)-octadecenoyl, 18:1(11Z)/18:1(9Z)) + Octadecanoyl-coa -> Coenzyme A + Triacylglycerol (18:1(11Z)/18:1(9Z)/18:0) in the cytoplasm. Acyl-CoA: diacylglycerol acyltransferase (18:0), encoded by M896_050230-t26_1-p1.
- 1,2-Diacyl-sn-glycerol (1-(9Z)-octadecenoyl,2-(11Z)-octadecenoyl, 18:1(9Z)/18:1(11Z)) + Octadecanoyl-coa -> Coenzyme A + Triacylglycerol (18:1(9Z)/18:1(11Z)/18:0) in the cytoplasm. Acyl-CoA: diacylglycerol acyltransferase (18:0), encoded by M896_050230-t26_1-p1.
- 1,2-Diacyl-sn-glycerol (1-octadecanoyl,2-(9Z)-octadecenoyl, 18:0/18:1(9Z)) + Octadecanoyl-coa -> Coenzyme A + Triacylglycerol (18:0/18:1(9Z)/18:0) in the cytoplasm. Acyl-CoA: diacylglycerol acyltransferase (18:0), encoded by M896_050230-t26_1-p1.
- 2 Nicotinamide adenine dinucleotide - reduced + O2 + Phosphatidylethanolamine (18:0/18:2(9Z,12Z)) -> 2 H2O + 2 Nicotinamide adenine dinucleotide + Phosphatidylethanolamine (18:0/18:3(5Z,9Z,12Z)) in the cytoplasm. Delta5 desaturase (18:0/18:3(5Z,9Z,12Z)), encoded by M896_011040-t26_1-p1.

Genes: M896_010870-t26_1-p1, M896_050230-t26_1-p1, M896_011040-t26_1-p1, M896_050830-t26_1-p1, M896_050240-t26_1-p1

Subsystem: Glycerolipid metabolism